One subsystem of 342451.11 (emmamglass/PATHGENN), a genome-scale metabolic model of Staphylococcus saprophyticus subsp. saprophyticus ATCC 15305 = NCTC 7292: 8 reactions and 9 genes.
The model file names no subsystems; reactions are grouped by the subsystem or pathway that their identifiers have in BiGG, VMH, KEGG or MetaCyc, so a group may be only a fragment of its pathway.
Gene identifiers with a prefix, such as ssp:SSP0352, appear to be sequence matches in KEGG and can belong to other species.

reaction | equation | compartment | EC | gene rule | PMID
(5-Glutamyl)-peptide:amino-acid 5-glutamyltransferase | R-S-Glutathione + H2O ⇌ R-S-Cysteinylglycine + L-Glutamate | cytosol | 2.3.2.2 | ssp:SSP0352 | -
Glutathione Gamma-Glutamylaminopeptidase | H2O + GSH ⇌ L-Glutamate + Cys-Gly | cytosol | 2.3.2.2, 3.4.19.13 | ssp:SSP0352 | -
Glutathione:L-Amino-Acid 5-Glutamyltransferase | L-Amino acid + GSH ⇌ (5-L-Glutamyl)-L-amino acid + Cys-Gly | cytosol | 2.3.2.2 | ssp:SSP0352 | -
L-cysteinylglycine dipeptidase | H2O + Cys-Gly ⇌ Glycine + L-Cysteine | cytosol | 3.4.11.1, 3.4.11.2, 3.4.11.23 | roc:HF520_11365 or ssp:SSP1833 | -
Cytosol Aminopeptidase | H2O + R-S-Cysteinylglycine ⇌ R-S-Alanine + Glycine | cytosol | 3.4.11.1, 3.4.11.2, 3.4.11.23 | roc:HF520_11365 or ssp:SSP1833 | -
Isocitrate Dehydrogenase (Nadp+) | NADP + Isocitrate → NADPH + CO2 + 2-Oxoglutarate | cytosol | 1.1.1.42 | ssp:SSP1072 | -
Glutathione Reductase (Nadph) | Oxidized glutathione + NADPH + H+ ⇌ NADP + 2 GSH | cytosol | 1.6.4.2, 1.8.1.7 | ssp:SSP1636 or cer:RGRSB_0912 or llm:llmg_2331 | -
GLUTATHIONE PEROXIDASE 6 | H2O2 + 2 GSH → 2 H2O + Oxidized glutathione | cytosol | 1.11.1.9 | skl:C7J89_02050 or ssp:SSP1455 | -

Genes: ssp:SSP1636, cer:RGRSB_0912, llm:llmg_2331, skl:C7J89_02050, ssp:SSP1455, ssp:SSP0352, ssp:SSP1072, roc:HF520_11365, ssp:SSP1833

Subsystem: Glutathione metabolism